# Glycerolipid metabolism - Chryseobacterium sp. 3008163
KEGG pathway chrs00561
Organism: Chryseobacterium sp. 3008163 (Prokaryotes > Bacteria > Bacteroidota > Chryseobacterium)
The steps and any description are KEGG's general ones. This genome's genes are matched to them by orthology.
Only part of this genome's gene assignments is listed here.
Class: Metabolism > Lipid metabolism

Reactions:
1-Acyl-sn-glycerol 3-phosphate => Phosphatidate. Phosphatidate + CoA <=> 1-Acyl-sn-glycerol 3-phosphate + Acyl-CoA (R02241, EC 2.3.1.51). Catalysed by 1-acyl-sn-glycerol-3-phosphate acyltransferase: EAG08_07995.
Glycerol => sn-Glycerol 3-phosphate. ATP + Glycerol <=> ADP + sn-Glycerol 3-phosphate (R00847, EC 2.7.1.30). Catalysed by glycerol kinase: glpK (EAG08_08955).
D-Glyceraldehyde <=> D-Glycerate. D-Glyceraldehyde + NAD+ + H2O <=> D-Glycerate + NADH + H+ (R01752, EC 1.2.1.3). Catalysed by aldehyde dehydrogenase (NAD+): EAG08_19545.
Glycerol <=> D-Glyceraldehyde. Glycerol + NADP+ <=> D-Glyceraldehyde + NADPH + H+ (R01041, EC 1.1.1.2). Catalysed by alcohol dehydrogenase (NADP+): EAG08_14305.
